One subsystem of Path2Models BMID000000140261, a genome-scale metabolic model of Syntrophomonas wolfei subsp. wolfei (strain DSM 2245B / Goettingen): 9 reactions and 6 genes.
The model assigns no subsystems; reactions are grouped by the KEGG pathway of their KEGG reaction, so a group may be only a fragment of its pathway. Arrows are two-way because the pipeline did not curate directions.

reaction | equation | compartment | EC | gene rule | PMID
ATP:thiamine-diphosphate phosphotransferase | Thiamin triphosphate + ADP <=> ATP + Thiamine diphosphate | intracellular | 2.7.4.15, 2.7.6.2 | Swol_2104 | -
ATP:thiamine diphosphotransferase | H(+) + AMP + Thiamine diphosphate <=> ATP + Thiamine | intracellular | 2.7.6.2 | Swol_2104 | -
Thiamin-triphosphate phosphohydrolase | Thiamin triphosphate + H2O <=> H(+) + Thiamine diphosphate + phosphate | intracellular | 3.6.1.28 | Swol_2104 | -
ATP:4-methyl-5-(2-hydroxyethyl)-thiazole 2-phosphotransferase | H(+) + ADP + 4-methyl-5-(2-phosphonatooxyethyl)thiazole(2-) <=> ATP + 5-(2-hydroxyethyl)-4-methylthiazole | intracellular | 2.7.1.50 | Swol_0640 | -
ATP:4-amino-2-methyl-5-phosphomethylpyrimidine phosphotransferase | 2-Methyl-4-amino-5-hydroxymethylpyrimidine diphosphate + ADP <=> ATP + 4-amino-2-methyl-5-phosphonatomethylpyrimidine(2-) | intracellular | 2.7.4.7 | Swol_0639 | -
ATP:4-amino-5-hydroxymethyl-2-methylpyrimidine 5-phosphotransferase | H(+) + ADP + 4-amino-2-methyl-5-phosphonatomethylpyrimidine(2-) <=> ATP + 4-amino-5-hydroxymethyl-2-methylpyrimidine | intracellular | 2.7.1.49 | Swol_0639 | -
R03472 | 4-amino-5-hydroxymethyl-2-methylpyrimidine <=> 5-amino-1-(5-phosphonato-D-ribosyl)imidazol-3-ium | intracellular | - | Swol_0643 | -
2-methyl-4-amino-5-hydroxymethylpyrimidine-diphosphate:4-methyl-5-(2-phosphoethyl)-thiazole 2-methyl-4-aminopyridine-5-methenyltransferase | H(+) + 2-Methyl-4-amino-5-hydroxymethylpyrimidine diphosphate + 4-methyl-5-(2-phosphonatooxyethyl)thiazole(2-) <=> diphosphate(3-) + thiamine(1+) monophosphate(2-) | intracellular | 2.5.1.3 | Swol_0641 | -
1-Deoxy-D-xylulose-5-phosphate pyruvate-lyase (carboxylating) | H(+) + pyruvate + D-glyceraldehyde 3-phosphate <=> CO(2) + 1-deoxy-D-xylulose 5-phosphate(2-) | intracellular | 2.2.1.7 | Swol_0582 | -

Genes: Swol_2104, Swol_0643, Swol_0640, Swol_0639, Swol_0641, Swol_0582

Subsystem: Thiamine metabolism